One subsystem of 2702.495 (emmamglass/bacterialvaginosis_interactions), a genome-scale metabolic model of Gardnerella vaginalis: 9 reactions and 13 genes.
The model file names no subsystems; reactions are grouped by the subsystem or pathway that their identifiers have in BiGG, VMH, KEGG or MetaCyc, so a group may be only a fragment of its pathway.
Identifiers like gvg:HMPREF0421_20588 are KEGG genes, often of other species, which seem to stand in for this genome's matching genes.

1. ARGSS, EC 6.3.4.5
   Citrulline + ATP + L-Aspartate → PPi + AMP + 2 H+ + L-Argininosuccinate  (cytosol)
   Genes: gvg:HMPREF0421_20588

2. 2-(Nomega-L-arginino)succinate arginine-lyase (fumarate-forming), EC 4.3.2.1
   L-Argininosuccinate ⇌ L-Arginine + Fumarate  (cytosol)
   Genes: gva:HMPREF0424_0675

3. GOGAT, EC 1.4.1.13
   NADP + 2 L-Glutamate ⇌ 2-Oxoglutarate + NADPH + L-Glutamine + H+  (cytosol)
   Genes: fia:NA23_10135 or dms:E8L03_11935

4. Glutamate Dehydrogenase 2, EC 1.4.1.3, 1.4.1.4
   H2O + NADP + L-Glutamate ⇌ NADPH + NH3 + 2-Oxoglutarate + H+  (cytosol)
   Genes: fia:NA23_10135 or dms:E8L03_11935

5. ALT, EC 2.6.1.2
   2-Oxoglutarate + L-Alanine ⇌ Pyruvate + L-Glutamate  (cytosol)
   Genes: gva:HMPREF0424_0819 or gva:HMPREF0424_1311

6. 2-oxoglutarate-glutamate aminotransferase, EC 2.6.1.1
   2-Oxoglutarate + L-Aspartate ⇌ L-Glutamate + Oxaloacetate  (cytosol)
   Genes: gva:HMPREF0424_1220

7. Glucosamine--Fructose-6-Phosphate Aminotransferase (Isomerizing), EC 2.6.1.16
   L-Glutamine + D-fructose-6-phosphate ⇌ L-Glutamate + D-Glucosamine phosphate  (cytosol)
   Genes: gva:HMPREF0424_1065

8. Glutamate-Ammonia Ligase, EC 6.3.1.2
   ATP + NH3 + L-Glutamate → ADP + Phosphate + L-Glutamine + H+  (cytosol)
   Genes: gva:HMPREF0424_1140 or gva:HMPREF0424_1112

9. GLUN, EC 3.5.1.2, 3.5.1.38, 6.3.5.4
   H2O + L-Glutamine → NH3 + L-Glutamate  (cytosol)
   Genes: gva:HMPREF0424_0917 or gva:HMPREF0424_0918 or haxi:HAALTHF_04080n

Subsystem: Alanine, aspartate and glutamate metabolism